Pathway: Metabolic pathways - Pituophis catenifer annectens (San Diego gophersnake) (part 10 of 12)
KEGG pathway pcae01100
Organism: Pituophis catenifer annectens (San Diego gophersnake) (Eukaryotes > Animals > Reptiles > Squamata)
Derived from the reference map by orthology, which does not show that the pathway is active here.

## Further reactions
* 3,4-Dihydroxymandelaldehyde <=> 3,4-Dihydroxymandelate. 3,4-Dihydroxymandelaldehyde + NAD+ + H2O <=> 3,4-Dihydroxymandelate + NADH + H+ (R04882, EC 1.2.1.5). Catalysed by aldehyde dehydrogenase (NAD(P)+): 139327367.
* 3,4-Dihydroxymandelate <=> 3-Methoxy-4-hydroxymandelate. S-Adenosyl-L-methionine + 3,4-Dihydroxymandelate <=> S-Adenosyl-L-homocysteine + 3-Methoxy-4-hydroxymandelate (R04887, EC 2.1.1.6). Catalysed by catechol O-methyltransferase: TOMT, COMT.
* 3,4-Dihydroxymandelaldehyde <=> 3,4-Dihydroxymandelate. 3,4-Dihydroxymandelaldehyde + NADP+ + H2O <=> 3,4-Dihydroxymandelate + NADPH + H+ (R04883, EC 1.2.1.5). Catalysed by aldehyde dehydrogenase (NAD(P)+): 139327367.
* L-Noradrenaline <=> L-Normetanephrine. S-Adenosyl-L-methionine + L-Noradrenaline <=> S-Adenosyl-L-homocysteine + L-Normetanephrine (R02534, EC 2.1.1.6). Catalysed by catechol O-methyltransferase: TOMT, COMT.
* L-Normetanephrine <=> 3-Methoxy-4-hydroxyphenylglycolaldehyde. L-Normetanephrine + H2O + Oxygen <=> 3-Methoxy-4-hydroxyphenylglycolaldehyde + Ammonia + Hydrogen peroxide (R04893, EC 1.4.3.4). Catalysed by monoamine oxidase: 139316631.
* L-Glutamate 5-semialdehyde <=> L-Glutamate. L-Glutamate 5-semialdehyde + NAD+ + H2O <=> L-Glutamate + NADH + H+ (R00245, EC 1.2.1.88). Catalysed by 1-pyrroline-5-carboxylate dehydrogenase: ALDH4A1.
* 3'-Phosphoadenylyl sulfate <=> Adenylyl sulfate. 3'-Phosphoadenylyl sulfate + H2O <=> Adenylyl sulfate + Orthophosphate (R00508, EC 3.1.3.7). Catalysed by 3'(2'), 5'-bisphosphate nucleotidase: BPNT1 (139320680).
* D-Galactose <=> Galactitol. D-Galactose + NADH + H+ <=> Galactitol + NAD+ (R01093, EC 1.1.1.21). Catalysed by aldehyde reductase: 139319983.
* D-Galactose <=> Galactitol. D-Galactose + NADPH + H+ <=> Galactitol + NADP+ (R01095, EC 1.1.1.21). Catalysed by aldehyde reductase: 139319983.
* UDP-alpha-D-galactose <=> Lactose. UDP-alpha-D-galactose + D-Glucose <=> UDP + Lactose (R00503, EC 2.4.1.22). Catalysed by beta-1,4-galactosyltransferase 1: B4GALT1; beta-1,4-galactosyltransferase 2: B4GALT2.
* Lactose <=> alpha-D-Glucose + D-Galactose. Lactose + H2O <=> alpha-D-Glucose + D-Galactose (R01678, EC 3.2.1.108). Catalysed by lactase-phlorizin hydrolase: LCT (139310207).
* Raffinose <=> Sucrose. Raffinose + H2O <=> D-Galactose + Sucrose (R01103, EC 3.2.1.22). Catalysed by alpha-galactosidase: GLA (139322612).
* Melibiose <=> D-Glucose. Melibiose + H2O <=> D-Galactose + D-Glucose (R01101, EC 3.2.1.22). Catalysed by alpha-galactosidase: GLA.
* D-Gal alpha 1->6D-Gal alpha 1->6D-Glucose <=> D-Galactose. D-Gal alpha 1->6D-Gal alpha 1->6D-Glucose + H2O <=> D-Galactose + Melibiose (R05549, EC 3.2.1.22). Catalysed by alpha-galactosidase: GLA.
* Raffinose <=> Stachyose. Stachyose + H2O <=> Raffinose + D-Galactose (R03634, EC 3.2.1.22). Catalysed by alpha-galactosidase: GLA.
* 1-Alkyl-2-acylglycerol <=> 1-Alkyl-2-acylglycerophosphoethanolamine. CDP-ethanolamine + 1-Alkyl-2-acylglycerol <=> CMP + 1-Alkyl-2-acylglycerophosphoethanolamine (R06364, EC 2.7.8.1). Catalysed by ethanolaminephosphotransferase: SELENOI; choline/ethanolamine phosphotransferase: CEPT1.
* sn-Glycerol 3-phosphate <=> Glycerone phosphate. sn-Glycerol 3-phosphate + NAD+ <=> Glycerone phosphate + NADH + H+ (R00842, EC 1.1.1.8). Catalysed by glycerol-3-phosphate dehydrogenase (NAD+): GPD1 (139312760), GPD1L (139320582).
* sn-Glycerol 3-phosphate <=> Glycerol. ATP + Glycerol <=> ADP + sn-Glycerol 3-phosphate (R00847, EC 2.7.1.30). Catalysed by glycerol kinase: GK (139316575).
* sn-Glycerol 3-phosphate <=> Glycerone phosphate. sn-Glycerol 3-phosphate + FAD <=> Glycerone phosphate + FADH2 (R00848, EC 1.1.5.3). Catalysed by glycerol-3-phosphate dehydrogenase: GPD2 (139315335).
* Acylglycerone phosphate <=> O-Alkylglycerone phosphate. Acylglycerone phosphate + Long-chain alcohol <=> O-Alkylglycerone phosphate + Long-chain acid anion (R04311, EC 2.5.1.26). Catalysed by alkyldihydroxyacetonephosphate synthase: AGPS (139308477).
* 1-Alkyl-2-acetyl-sn-glycerol <=> 2-Acetyl-1-alkyl-sn-glycero-3-phosphocholine. CDP-choline + 1-Alkyl-2-acetyl-sn-glycerol <=> CMP + 2-Acetyl-1-alkyl-sn-glycero-3-phosphocholine (R04321, EC 2.7.8.2). Catalysed by diacylglycerol cholinephosphotransferase: CHPT1; choline/ethanolamine phosphotransferase: CEPT1.
* 2-Acetyl-1-alkyl-sn-glycero-3-phosphocholine <=> 1-Organyl-2-lyso-sn-glycero-3-phosphocholine. Acetyl-CoA + 1-Organyl-2-lyso-sn-glycero-3-phosphocholine <=> CoA + 2-Acetyl-1-alkyl-sn-glycero-3-phosphocholine (R03437, EC 2.3.1.67). Catalysed by lysophosphatidylcholine acyltransferase / lyso-PAF acetyltransferase: LPCAT1 (139313680), LPCAT2 (139323367); lysophospholipid acyltransferase: LPCAT4 (139317706).
* 1-Organyl-2-lyso-sn-glycero-3-phosphocholine <=> 1-Radyl-2-acyl-sn-glycero-3-phosphocholine. Acyl-CoA + 1-Organyl-2-lyso-sn-glycero-3-phosphocholine <=> CoA + 1-Radyl-2-acyl-sn-glycero-3-phosphocholine (R03438, EC 2.3.1.23). Catalysed by lysophosphatidylcholine acyltransferase / lyso-PAF acetyltransferase: LPCAT1, LPCAT2.
* 1-Organyl-2-lyso-sn-glycero-3-phosphocholine <=> 1-Radyl-2-acyl-sn-glycero-3-phosphocholine. 1-Radyl-2-acyl-sn-glycero-3-phosphocholine + H2O <=> 1-Organyl-2-lyso-sn-glycero-3-phosphocholine + Carboxylate (R07387, EC 3.1.1.4). Catalysed by secretory phospholipase A2: 139316949, PLA2G12B, PLA2G12A, PLA2G3, 139322343, PLA2G10, 139325984, 139326054, 139326069, 139326153, 139327168; phospholipase B1, membrane-associated: PLB1; cytosolic phospholipase A2: 139307939, 139307941; HRAS-like suppressor 3: 139322036.
* 2-Acetyl-1-alkyl-sn-glycero-3-phosphocholine <=> 1-Organyl-2-lyso-sn-glycero-3-phosphocholine. 2-Acetyl-1-alkyl-sn-glycero-3-phosphocholine + H2O <=> 1-Organyl-2-lyso-sn-glycero-3-phosphocholine + Acetate (R04452, EC 3.1.1.47). Catalysed by platelet-activating factor acetylhydrolase: PAFAH2 (139321101), PLA2G7 (139326969); platelet-activating factor acetylhydrolase IB subunit alpha: PAFAH1B1 (139308493); platelet-activating factor acetylhydrolase IB subunit beta/gamma: PAFAH1B3 (139321010), PAFAH1B2 (139323158), 139326893.
* 1,2-Diacyl-sn-glycerol <=> Phosphatidate. ATP + 1,2-Diacyl-sn-glycerol <=> ADP + Phosphatidate (R02240, EC 2.7.1.107). Catalysed by diacylglycerol kinase (ATP): DGKA (139310585), DGKE (139310624), DGKQ (139311104), DGKZ (139311725), DGKH (139316199), DGKD (139318755), DGKG (139318792), DGKI (139319960), DGKK (139322575).
* N-Acetyl-D-glucosamine 6-phosphate <=> D-Glucosamine 6-phosphate. N-Acetyl-D-glucosamine 6-phosphate + H2O <=> D-Glucosamine 6-phosphate + Acetate (R02059, EC 3.5.1.25). Catalysed by N-acetylglucosamine-6-phosphate deacetylase: AMDHD2 (139325166).
* cis-4-Hydroxy-D-proline <=> 1-Pyrroline-4-hydroxy-2-carboxylate. cis-4-Hydroxy-D-proline + Oxygen <=> 1-Pyrroline-4-hydroxy-2-carboxylate + Hydrogen peroxide (R04221, EC 1.4.3.3). Catalysed by D-amino-acid oxidase: DAO.
* 3-(Methylthio)propanoate <=> 1,2-Dihydroxy-5-(methylthio)pent-1-en-3-one. 1,2-Dihydroxy-5-(methylthio)pent-1-en-3-one + Oxygen <=> 3-(Methylthio)propanoate + Formate + CO (R07363, EC 1.13.11.53). Catalysed by 1,2-dihydroxy-3-keto-5-methylthiopentene dioxygenase: ADI1.
* Ethylene oxide <=> Ethylene glycol. Ethylene oxide + H2O <=> Ethylene glycol (R05842, EC 3.3.2.10). Catalysed by soluble epoxide hydrolase / lipid-phosphate phosphatase: EPHX2 (139308581).
* Phytic acid <=> 1-Diphosinositol pentakisphosphate. ATP + Phytic acid <=> ADP + 1-Diphosinositol pentakisphosphate (R05799, EC 2.7.4.24). Catalysed by inositol-hexakisphosphate/diphosphoinositol-pentakisphosphate 1-kinase: PPIP5K2 (139313248), PPIP5K1 (139324165).
* 1-Diphosinositol pentakisphosphate <=> 1D-myo-Inositol 1,5-bis(diphosphate) 2,3,4,6-tetrakisphosphate. ATP + 1-Diphosinositol pentakisphosphate <=> ADP + 1D-myo-Inositol 1,5-bis(diphosphate) 2,3,4,6-tetrakisphosphate (R10548, EC 2.7.4.21). Catalysed by inositol-hexakisphosphate 5-kinase: IP6K1 (139309628), IP6K2 (139312285), IP6K3 (139314159).
* Phytic acid <=> 5-PP-InsP5. ATP + Phytic acid <=> ADP + 5-PP-InsP5 (R09087, EC 2.7.4.21). Catalysed by inositol-hexakisphosphate 5-kinase: IP6K1, IP6K2, IP6K3.
* 5-PP-InsP5 <=> 1D-myo-Inositol 1,5-bis(diphosphate) 2,3,4,6-tetrakisphosphate. ATP + 5-PP-InsP5 <=> ADP + 1D-myo-Inositol 1,5-bis(diphosphate) 2,3,4,6-tetrakisphosphate (R08964, EC 2.7.4.24). Catalysed by inositol-hexakisphosphate/diphosphoinositol-pentakisphosphate 1-kinase: PPIP5K2, PPIP5K1.
* Calcidiol <=> Secalciferol. Calcidiol + 2 Reduced adrenal ferredoxin + 2 H+ + Oxygen <=> Secalciferol + 2 Oxidized adrenal ferredoxin + H2O (R09516, EC 1.14.15.16). Catalysed by vitamin D3 24-hydroxylase: CYP24A1 (139314435).
* Calcitriol <=> Calcitetrol. Calcitriol + 2 Reduced adrenal ferredoxin + 2 H+ + Oxygen <=> Calcitetrol + 2 Oxidized adrenal ferredoxin + H2O (R09515, EC 1.14.15.16). Catalysed by vitamin D3 24-hydroxylase: CYP24A1.
* 1-Acylglycerol <=> 1-Acyl-sn-glycerol 3-phosphate. ATP + 1-Acylglycerol <=> ADP + 1-Acyl-sn-glycerol 3-phosphate (R02757, EC 2.7.1.94). Catalysed by acylglycerol kinase: AGK (139319179).
* 1-Acylglycerol <=> 1,2-Diacyl-sn-glycerol. Acyl-CoA + 1-Acylglycerol <=> CoA + 1,2-Diacyl-sn-glycerol (R03755, EC 2.3.1.22). Catalysed by 2-acylglycerol O-acyltransferase 3: MOGAT3; 2-acylglycerol O-acyltransferase 2: MOGAT2 (139317130), 139324240.
* 1-Acylglycerol <=> 1,2-Diacyl-sn-glycerol. 2,3-Dehydroacyl-CoA + 1-Acylglycerol <=> CoA + 1,2-Diacyl-sn-glycerol (R03756, EC 2.3.1.22). Catalysed by 2-acylglycerol O-acyltransferase 3: MOGAT3; 2-acylglycerol O-acyltransferase 2: MOGAT2, 139324240.
* Lactosylceramide <=> Globotriaosylceramide. H2O + Globotriaosylceramide <=> D-Galactose + Lactosylceramide (R05961, EC 3.2.1.22). Catalysed by alpha-galactosidase: GLA.
* Globotriaosylceramide <=> Globoside. H2O + Globoside <=> N-Acetyl-D-galactosamine + Globotriaosylceramide (R05963, EC 3.2.1.52). Catalysed by hexosaminidase: HEXB, HEXA.
* Galactosylgloboside <=> Monosialylgalactosylgloboside. CMP-N-acetylneuraminate + Galactosylgloboside <=> CMP + Monosialylgalactosylgloboside (R05967, EC 2.4.3.2). Catalysed by beta-galactoside alpha-2,3-sialyltransferase (sialyltransferase 4A): ST3GAL1; beta-galactoside alpha-2,3-sialyltransferase (sialyltransferase 4B): ST3GAL2.
* Monosialylgalactosylgloboside <=> V3(NeuAc)2-Gb5Cer. Monosialylgalactosylgloboside + CMP-N-acetylneuraminate <=> V3(NeuAc)2-Gb5Cer + CMP (R13175, EC 2.4.3.8). Catalysed by alpha-N-acetylneuraminate alpha-2,8-sialyltransferase (sialyltransferase 8A): ST8SIA1.
* GM3 <=> GM2. UDP-N-acetyl-D-galactosamine + GM3 <=> UDP + GM2 (R05939, EC 2.4.1.92). Catalysed by (N-Acetylneuraminyl)-galactosylglucosylceramide N-acetylgalactosaminyltransferase: B4GALNT1 (139312841).
* GM1 <=> GD1a. CMP-N-acetylneuraminate + GM1 <=> CMP + GD1a (R05942, EC 2.4.3.2). Catalysed by beta-galactoside alpha-2,3-sialyltransferase (sialyltransferase 4A): ST3GAL1; beta-galactoside alpha-2,3-sialyltransferase (sialyltransferase 4B): ST3GAL2.
* GD1a <=> GT1a. CMP-N-acetylneuraminate + GD1a <=> CMP + GT1a (R05943, EC 2.4.3.-). Catalysed by alpha-N-acetyl-neuraminate alpha-2,8-sialyltransferase (sialyltransferase 8E): ST8SIA5.
* GM3 <=> GM2. GM2 + H2O <=> GM3 + N-Acetyl-D-galactosamine (R06004, EC 3.2.1.52). Catalysed by hexosaminidase: HEXB, HEXA.
* GD3 <=> GD2. UDP-N-acetyl-D-galactosamine + GD3 <=> UDP + GD2 (R05946, EC 2.4.1.92). Catalysed by (N-Acetylneuraminyl)-galactosylglucosylceramide N-acetylgalactosaminyltransferase: B4GALNT1.
* GD1b <=> GT1b. CMP-N-acetylneuraminate + GD1b <=> CMP + GT1b (R05949, EC 2.4.3.2). Catalysed by beta-galactoside alpha-2,3-sialyltransferase (sialyltransferase 4A): ST3GAL1; beta-galactoside alpha-2,3-sialyltransferase (sialyltransferase 4B): ST3GAL2.
* GT1b <=> GQ1b. CMP-N-acetylneuraminate + GT1b <=> CMP + GQ1b (R05950, EC 2.4.99.-). Catalysed by alpha-N-acetyl-neuraminate alpha-2,8-sialyltransferase (sialyltransferase 8E): ST8SIA5.
* GT3 <=> GT2. UDP-N-acetyl-D-galactosamine + GT3 <=> UDP + GT2 (R05952, EC 2.4.1.92). Catalysed by (N-Acetylneuraminyl)-galactosylglucosylceramide N-acetylgalactosaminyltransferase: B4GALNT1.
* Phosphatidylethanolamine <=> Phosphatidate. Phosphatidylethanolamine + H2O <=> Ethanolamine + Phosphatidate (R02051, EC 3.1.4.4). Catalysed by phospholipase D1/2: PLD1, PLD2; phospholipase D3/4: PLD3, 139321620.
* Phosphatidylethanolamine <=> Phosphatidylserine. Phosphatidylethanolamine + L-Serine <=> Phosphatidylserine + Ethanolamine (R07376, EC 2.7.8.29). Catalysed by phosphatidylserine synthase 2: PTDSS2 (139327519).
* CDP-diacylglycerol <=> Phosphatidylglycerophosphate. CDP-diacylglycerol + sn-Glycerol 3-phosphate <=> CMP + Phosphatidylglycerophosphate (R01801, EC 2.7.8.5). Catalysed by CDP-diacylglycerol---glycerol-3-phosphate 3-phosphatidyltransferase: PGS1 (139312679).
* CDP-diacylglycerol + Phosphatidylglycerol <=> Cardiolipin. Phosphatidylglycerol + CDP-diacylglycerol <=> Cardiolipin + CMP (R02030, EC 2.7.8.41). Catalysed by cardiolipin synthase (CMP-forming): CRLS1 (139309005).
* D-Glucose 6-phosphate <=> D-Glucose. ATP + D-Glucose <=> ADP + D-Glucose 6-phosphate (R00299, EC 2.7.1.1, 2.7.1.2). Catalysed by hexokinase: HK3, HK1, 139318044; glucokinase: GCK.
* D-Glucose 6-phosphate <=> D-Fructose 6-phosphate (R00771, EC 5.3.1.9). Catalysed by glucose-6-phosphate isomerase: GPI.
* D-Glucose 6-phosphate <=> 1D-myo-Inositol 3-phosphate (R07324, EC 5.5.1.4). Catalysed by myo-inositol-1-phosphate synthase: ISYNA1 (139308265).
* D-Ornithine <=> 5-Amino-2-oxopentanoic acid. D-Ornithine + H2O + Oxygen <=> 5-Amino-2-oxopentanoic acid + Ammonia + Hydrogen peroxide (R02457, EC 1.4.3.3). Catalysed by D-amino-acid oxidase: DAO.
* Lactosylceramide <=> GA2. UDP-N-acetyl-D-galactosamine + Lactosylceramide <=> UDP + GA2 (R05938, EC 2.4.1.92). Catalysed by (N-Acetylneuraminyl)-galactosylglucosylceramide N-acetylgalactosaminyltransferase: B4GALNT1.
* Asialo-GM1 <=> GM1b. CMP-N-acetylneuraminate + Asialo-GM1 <=> CMP + GM1b (R05957, EC 2.4.3.2). Catalysed by beta-galactoside alpha-2,3-sialyltransferase (sialyltransferase 4A): ST3GAL1; beta-galactoside alpha-2,3-sialyltransferase (sialyltransferase 4B): ST3GAL2.
* GM1b <=> GD1c. CMP-N-acetylneuraminate + GM1b <=> CMP + GD1c (R05958). Catalysed by alpha-N-acetyl-neuraminate alpha-2,8-sialyltransferase (sialyltransferase 8E): ST8SIA5.
* Lactosylceramide <=> Lactosylceramide sulfate. 3'-Phosphoadenylyl sulfate + Lactosylceramide <=> Adenosine 3',5'-bisphosphate + Lactosylceramide sulfate (R12960, EC 2.8.2.11). Catalysed by galactosylceramide sulfotransferase: GAL3ST1, 139326306.
* Lactosylceramide sulfate <=> Gangliotriaosylceramide-II3 sulfate. UDP-N-acetyl-D-galactosamine + Lactosylceramide sulfate <=> UDP + Gangliotriaosylceramide-II3 sulfate (R12962, EC 2.4.1.92). Catalysed by (N-Acetylneuraminyl)-galactosylglucosylceramide N-acetylgalactosaminyltransferase: B4GALNT1.
* Lactosylceramide sulfate <=> Gangliotriaosylceramide-II3 sulfate. Gangliotriaosylceramide-II3 sulfate + H2O <=> Lactosylceramide sulfate + N-Acetyl-D-galactosamine (R12963, EC 3.2.1.52). Catalysed by hexosaminidase: HEXB, HEXA.
* Lactosylceramide <=> Lactosylceramide sulfate. Lactosylceramide sulfate + H2O <=> Lactosylceramide + Sulfate (R12961, EC 3.1.6.8). Catalysed by arylsulfatase A: ARSA.
* Glutathione <=> Cys-Gly. Glutathione + H2O <=> Cys-Gly + L-Glutamate (R00494, EC 3.4.19.13). Catalysed by gamma-glutamyltranspeptidase / glutathione hydrolase: GGT7 (139314356), 139318037; gamma-glutamyltranspeptidase / glutathione hydrolase / leukotriene-C4 hydrolase: GGT5 (139321556), GGT1 (139321557).
* Cys-Gly <=> Glycine + L-Cysteine. Cys-Gly + H2O <=> L-Cysteine + Glycine (R00899, EC 3.4.11.1, 3.4.11.2). Catalysed by aminopeptidase N: ANPEP (139323901); cytosol aminopeptidase: LAP3 (139320094).
* Glutathione <=> (5-L-Glutamyl)-L-amino acid. Glutathione + L-Amino acid <=> Cys-Gly + (5-L-Glutamyl)-L-amino acid (R01262, EC 2.3.2.2). Catalysed by gamma-glutamyltranspeptidase / glutathione hydrolase: GGT7, 139318037; gamma-glutamyltranspeptidase / glutathione hydrolase / leukotriene-C4 hydrolase: GGT5, GGT1.
* Glutathione <=> R-S-Glutathione. RX + Glutathione <=> Halide + R-S-Glutathione (R03522, EC 2.5.1.18). Catalysed by glutathione S-transferase P: GSTP1 (139327451); glutathione transferase: LANCL1 (139309082).
* R-S-Glutathione <=> R-S-Cysteinylglycine. R-S-Glutathione + H2O <=> R-S-Cysteinylglycine + L-Glutamate (R03916, EC 2.3.2.2). Catalysed by gamma-glutamyltranspeptidase / glutathione hydrolase: GGT7, 139318037; gamma-glutamyltranspeptidase / glutathione hydrolase / leukotriene-C4 hydrolase: GGT5, GGT1.
* R-S-Cysteinylglycine <=> S-Substituted L-cysteine. R-S-Cysteinylglycine + H2O <=> S-Substituted L-cysteine + Glycine (R04951, EC 3.4.11.1, 3.4.11.2). Catalysed by aminopeptidase N: ANPEP; cytosol aminopeptidase: LAP3.
* S-Substituted L-cysteine <=> S-Substituted N-acetyl-L-cysteine. Acetyl-CoA + S-Substituted L-cysteine <=> CoA + S-Substituted N-acetyl-L-cysteine (R04950, EC 2.3.1.80). Catalysed by N-acetyltransferase 8: 139320149, NAT8 (139320350).
* Glutathione disulfide <=> Glutathione. 2 Glutathione + NADP+ <=> Glutathione disulfide + NADPH + H+ (R00115, EC 1.8.1.7). Catalysed by glutathione reductase (NADPH): GSR (139313101).
* Glutathione <=> 5-Oxoproline + Cys-Gly. Glutathione <=> Cys-Gly + 5-Oxoproline (R11861, EC 4.3.2.7). Catalysed by glutathione-specific gamma-glutamylcyclotransferase: CHAC1 (139307955), CHAC2 (139319712).
* Glutathione disulfide <=> Glutathione. Hydrogen peroxide + 2 Glutathione <=> Glutathione disulfide + 2 H2O (R00274, EC 1.11.1.9). Catalysed by glutathione peroxidase: GPX8 (139311451), GPX1 (139312371), GPX3 (139312433), GPX7 (139314035), GPX2 (139327360).
* Glutathione disulfide <=> Glutathione. Insulin + 2 Glutathione <=> Reduced insulin + Glutathione disulfide (R02824, EC 1.8.4.2). Catalysed by protein-disulfide reductase (glutathione): TXNDC12 (139315234).
* Glutathione disulfide <=> Glutathione. Lipid hydroperoxide + 2 Glutathione <=> Lipid + Glutathione disulfide + 2 H2O (R03167, EC 1.11.1.12). Catalysed by phospholipid-hydroperoxide glutathione peroxidase: GPX4 (139308351).
* Glutathione disulfide <=> Glutathione. Protein dithiol + Glutathione disulfide <=> Protein disulfide + 2 Glutathione (R03915, EC 1.8.4.2). Catalysed by protein-disulfide reductase (glutathione): TXNDC12.
* Glutathione disulfide <=> Glutathione. 2 Glutathione + ROOH <=> Glutathione disulfide + H2O + ROH (R12578, EC 1.11.1.27). Catalysed by peroxiredoxin 6: PRDX6.
* Lc4Cer <=> 3'-isoLM1. CMP-N-acetylneuraminate + Lc4Cer <=> CMP + 3'-isoLM1 (R06153, EC 2.4.3.6). Catalysed by N-acetyllactosaminide alpha-2,3-sialyltransferase (sialyltransferase 6): ST3GAL3 (139314099); beta-galactoside alpha-2,3-sialyltransferase (sialyltransferase 4C): ST3GAL4 (139323299).
* Lc4Cer <=> (Gal)3 (Glc)1 (GlcNAc)1 (Cer)1. UDP-D-galactose + Lc4Cer <=> UDP + G00038 (R06169, EC 2.4.1.87). Catalysed by N-acetyllactosaminide 3-alpha-galactosyltransferase: GLT6D1 (139325770).
* Paragloboside <=> nLc5Cer. UDP-N-acetyl-D-glucosamine + Paragloboside <=> UDP + nLc5Cer (R05975, EC 2.4.1.149). Catalysed by N-acetyllactosaminide beta-1,3-N-acetylglucosaminyltransferase: B3GNT2 (139309027).
* nLc5Cer <=> nLc6Cer. UDP-D-galactose + nLc5Cer <=> UDP + nLc6Cer (R06033, EC 2.4.1.-). Catalysed by beta-1,4-galactosyltransferase 1: B4GALT1; beta-1,4-galactosyltransferase 3: 139316207, 139321279, B4GALT3; beta-1,4-galactosyltransferase 4: B4GALT4.
* nLc6Cer <=> (Gal)3 (Glc)1 (GlcNAc)3 (Cer)1. UDP-N-acetyl-D-glucosamine + nLc6Cer <=> UDP + G00077 (R06189, EC 2.4.1.150). Catalysed by N-acetyllactosaminide beta-1,6-N-acetylglucosaminyltransferase: GCNT2 (139315977).
* Paragloboside <=> IV3Gala-nLc4-Cer. UDP-D-galactose + Paragloboside <=> UDP + IV3Gala-nLc4-Cer (R05978, EC 2.4.1.87). Catalysed by N-acetyllactosaminide 3-alpha-galactosyltransferase: GLT6D1.
* IV2Fuc-nLc4Cer <=> III3,IV2Fuc-nLc4Cer. GDP-L-fucose + IV2Fuc-nLc4Cer <=> GDP + III3,IV2Fuc-nLc4Cer (R06095, EC 2.4.1.152). Catalysed by 4-galactosyl-N-acetylglucosaminide 3-alpha-L-fucosyltransferase: 139315611, FUT9 (139324191).
* Paragloboside <=> III3Fuc-nLc4Cer. GDP-L-fucose + Paragloboside <=> GDP + III3Fuc-nLc4Cer (R06025, EC 2.4.1.152). Catalysed by 4-galactosyl-N-acetylglucosaminide 3-alpha-L-fucosyltransferase: 139315611, FUT9.
* Dolichyl diphosphate <=> Dolichyl phosphate. Dolichyl diphosphate + H2O <=> Dolichyl phosphate + Orthophosphate (R01004, EC 3.6.1.43). Catalysed by dolichyldiphosphatase: DOLPP1 (139325745).
* Peptide <=> L-Proline. Peptide + H2O <=> L-Proline + Peptide (R00135, EC 3.4.11.5). Catalysed by cytosol aminopeptidase: LAP3.
* Pyridoxal <=> Pyridoxal phosphate. Pyridoxal phosphate + H2O <=> Pyridoxal + Orthophosphate (R00173, EC 3.1.3.74). Catalysed by pyridoxal phosphate phosphatase PHOSPHO2: PHOSPHO2.
* P1,P3-Bis(5'-adenosyl) triphosphate <=> ADP. P1,P3-Bis(5'-adenosyl) triphosphate + H2O <=> ADP + AMP (R00187, EC 3.6.1.29). Catalysed by bis(5'-adenosyl)-triphosphatase: FHIT (139309454); ectonucleotide pyrophosphatase/phosphodiesterase family member 4: 139309052.
* 4-Hydroxy-2-oxoglutarate <=> Glyoxylate. 4-Hydroxy-2-oxoglutarate <=> Pyruvate + Glyoxylate (R00470, EC 4.1.3.16). Catalysed by 4-hydroxy-2-oxoglutarate aldolase: HOGA1.
* L-Asparagine <=> L-Aspartate. L-Asparagine + H2O <=> L-Aspartate + Ammonia (R00485, EC 3.5.1.1). Catalysed by L-asparaginase / beta-aspartyl-peptidase: ASRGL1 (139324847).
* ITP <=> IDP. ITP + H2O <=> IDP + Orthophosphate (R00719, EC 3.6.1.5). Catalysed by apyrase: ENTPD1.
* IDP <=> IMP. IDP + H2O <=> IMP + Orthophosphate (R00961, EC 3.6.1.5, 3.6.1.6, 3.6.1.64). Catalysed by apyrase: ENTPD1; ectonucleoside triphosphate diphosphohydrolase 5/6: ENTPD5, ENTPD6; soluble calcium-activated nucleotidase 1: CANT1; ectonucleoside triphosphate diphosphohydrolase 4: ENTPD4; U8 snoRNA-decapping enzyme: NUDT16 (139310912).
* ITP <=> IMP. ITP + H2O <=> IMP + Diphosphate (R00720, EC 3.6.1.66). Catalysed by XTP/dITP diphosphohydrolase: ITPA.
* ITP <=> IDP. ATP + IDP <=> ADP + ITP (R00722, EC 2.7.4.6). Catalysed by nucleoside-diphosphate kinase: NME1, NME7, NME6, NME3, NME4; adenylate/nucleoside-diphosphate kinase: AK9.
* Ethanol <=> Acetaldehyde. Ethanol + NADP+ <=> Acetaldehyde + NADPH + H+ (R00746, EC 1.1.1.2). Catalysed by alcohol dehydrogenase (NADP+): AKR1A1.
* Ethanol <=> Acetaldehyde. Ethanol + NAD+ <=> Acetaldehyde + NADH + H+ (R00754, EC 1.1.1.1). Catalysed by S-(hydroxymethyl)glutathione dehydrogenase / alcohol dehydrogenase: 139320056; alcohol dehydrogenase 1/7: 139320675, 139320678, 139320776.
* D-Sorbitol <=> D-Fructose. D-Sorbitol + NAD+ <=> D-Fructose + NADH + H+ (R00875, EC 1.1.1.14). Catalysed by L-iditol 2-dehydrogenase: SORD.
* beta-Alanyl-L-arginine <=> beta-Alanine. ATP + L-Arginine + beta-Alanine <=> ADP + Orthophosphate + beta-Alanyl-L-arginine (R00912, EC 6.3.2.11). Catalysed by carnosine synthase: CARNS1.
* P1,P4-Bis(5'-uridyl) tetraphosphate <=> UTP. P1,P4-Bis(5'-uridyl) tetraphosphate + H2O <=> UTP + UMP (R00969, EC 3.6.1.17). Catalysed by bis(5'-nucleosidyl)-tetraphosphatase: NUDT2.
* Dolichyl phosphate D-mannose <=> GDP-mannose + Dolichyl phosphate. GDP-mannose + Dolichyl phosphate <=> GDP + Dolichyl phosphate D-mannose (R01009, EC 2.4.1.83). Catalysed by dolichol phosphate-mannose biosynthesis regulatory protein: DPM2; dolichol-phosphate mannosyltransferase subunit 3: DPM3 (139321963).
* D-Ribose <=> D-Ribose 5-phosphate. ATP + D-Ribose <=> ADP + D-Ribose 5-phosphate (R01051, EC 2.7.1.15). Catalysed by ribokinase: RBKS (139308695).
* ADP-ribose <=> D-Ribose 5-phosphate. ADP-ribose + H2O <=> AMP + D-Ribose 5-phosphate (R01054, EC 3.6.1.13, 3.6.1.53). Catalysed by manganese-dependent ADP-ribose/CDP-alcohol diphosphatase: ADPRM (139312582); ADP-ribose diphosphatase: NUDT9 (139320235).
* Histamine <=> L-Histidine. L-Histidine <=> Histamine + CO2 (R01167, EC 4.1.1.22). Catalysed by histidine decarboxylase: HDC (139324202).
* P1,P4-Bis(5'-guanosyl) tetraphosphate <=> GTP. P1,P4-Bis(5'-guanosyl) tetraphosphate + H2O <=> GTP + GMP (R01232, EC 3.6.1.17). Catalysed by bis(5'-nucleosidyl)-tetraphosphatase: NUDT2.
* 2-Oxosuccinamate <=> Oxaloacetate. 2-Oxosuccinamate + H2O <=> Oxaloacetate + Ammonia (R00348, EC 3.5.1.3). Catalysed by omega-amidase: NIT2.
* Acyl-[acyl-carrier protein] <=> trans-2,3-Dehydroacyl-[acyl-carrier protein]. Acyl-[acyl-carrier protein] + NADP+ <=> trans-2,3-Dehydroacyl-[acyl-carrier protein] + NADPH + H+ (R01404, EC 1.3.1.-). Catalysed by fatty acid synthase, animal type: FASN; mitochondrial enoyl-[acyl-carrier protein] reductase / trans-2-enoyl-CoA reductase: MECR.
* D-Xylose <=> Xylitol. Xylitol + NADP+ <=> D-Xylose + NADPH + H+ (R01431, EC 1.1.1.21). Catalysed by aldehyde reductase: 139319983.
* Cob(I)alamin <=> Cobamide coenzyme. ATP + Cob(I)alamin <=> Triphosphate + Cobamide coenzyme (R01492, EC 2.5.1.17). Catalysed by cob(I)alamin adenosyltransferase: MMAB.
* Deoxycytidine <=> dCMP. dCMP + H2O <=> Deoxycytidine + Orthophosphate (R01664, EC 3.1.3.5, 3.1.3.89). Catalysed by 5'-nucleotidase: NT5C1B, 139310833, NT5C, NT5C2, NT5C1A, NT5M; 5'-deoxynucleotidase: HDDC2; 5'-nucleotidase: NT5E.
* Deoxycytidine <=> dCMP. ATP + Deoxycytidine <=> ADP + dCMP (R01666, EC 2.7.1.74). Catalysed by deoxycitidine/deoxyadenosine/deoxyguanosine kinase: DCK.
* Butanoic acid <=> Butanoyl-CoA. ATP + Butanoic acid + CoA <=> AMP + Diphosphate + Butanoyl-CoA (R01176, EC 6.2.1.2). Catalysed by medium-chain acyl-CoA synthetase: 139325366, 139325367.
* Pyridoxal <=> 4-Pyridoxate. Pyridoxal + Oxygen + H2O <=> 4-Pyridoxate + Hydrogen peroxide (R01709, EC 1.2.3.1). Catalysed by aldehyde oxidase: AOX1.
* (R)-S-Lactoylglutathione <=> (R)-Lactate. (R)-S-Lactoylglutathione + H2O <=> Glutathione + (R)-Lactate (R01736, EC 3.1.2.6). Catalysed by hydroxyacylglutathione hydrolase: 139325131.
* D-Sorbitol <=> alpha-D-Glucose. D-Sorbitol + NADP+ <=> alpha-D-Glucose + NADPH + H+ (R01787, EC 1.1.1.21). Catalysed by aldehyde reductase: 139319983.
* D-Glucosamine <=> D-Glucosamine 6-phosphate. ATP + D-Glucosamine <=> ADP + D-Glucosamine 6-phosphate (R01961, EC 2.7.1.1). Catalysed by hexokinase: HK3, HK1, 139318044.
* Histamine <=> Imidazole-4-acetaldehyde. Histamine + Oxygen + H2O <=> Imidazole-4-acetaldehyde + Ammonia + Hydrogen peroxide (R02150, EC 1.4.3.22). Catalysed by diamine oxidase: AOC1.
* Imidazole-4-acetaldehyde <=> Imidazole-4-acetate. Imidazole-4-acetaldehyde + NAD+ + H2O <=> Imidazole-4-acetate + NADH + H+ (R04065, EC 1.2.1.3). Catalysed by aldehyde dehydrogenase (NAD+): 139308456, ALDH2; aldehyde dehydrogenase family 9 member A1: 139314897; aldehyde dehydrogenase family 7 member A1: ALDH7A1.
* Histamine <=> N-Methylhistamine. S-Adenosyl-L-methionine + Histamine <=> S-Adenosyl-L-homocysteine + N-Methylhistamine (R02155, EC 2.1.1.8). Catalysed by histamine N-methyltransferase: HNMT (139327252).
* N-Methylhistamine <=> Methylimidazole acetaldehyde. N-Methylhistamine + H2O + Oxygen <=> Methylimidazole acetaldehyde + Ammonia + Hydrogen peroxide (R04674, EC 1.4.3.22, 1.4.3.4). Catalysed by monoamine oxidase: 139316631; diamine oxidase: AOC1.
* Methylimidazole acetaldehyde <=> Methylimidazoleacetic acid. Methylimidazole acetaldehyde + NAD+ + H2O <=> Methylimidazoleacetic acid + NADH + H+ (R04996, EC 1.2.1.5). Catalysed by aldehyde dehydrogenase (NAD(P)+): 139327367.
* 5alpha-Pregnane-3,20-dione <=> Progesterone. 5alpha-Pregnane-3,20-dione + NADP+ <=> Progesterone + NADPH + H+ (R02208, EC 1.3.1.22). Catalysed by 3-oxo-5-alpha-steroid 4-dehydrogenase 1: SRD5A1; 3-oxo-5-alpha-steroid 4-dehydrogenase 2: SRD5A2; 3-oxo-5-alpha-steroid 4-dehydrogenase 3 / polyprenol reductase: SRD5A3.
* Prostaglandin H2 <=> Prostaglandin G2. Prostaglandin H2 + Acceptor + H2O <=> Prostaglandin G2 + Reduced acceptor (R00073, EC 1.14.99.1). Catalysed by prostaglandin-endoperoxide synthase 2: PTGS2 (139313821).
* Prostaglandin G2 <=> Arachidonate. Arachidonate + 2 Oxygen <=> Prostaglandin G2 (R01590, EC 1.14.99.1). Catalysed by prostaglandin-endoperoxide synthase 2: PTGS2.
* Arachidonate <=> Phosphatidylcholine. Phosphatidylcholine + H2O <=> 1-Acyl-sn-glycero-3-phosphocholine + Arachidonate (R01317, EC 3.1.1.4). Catalysed by secretory phospholipase A2: 139316949, PLA2G12B, PLA2G12A, PLA2G3, 139322343, PLA2G10, 139325984, 139326054, 139326069, 139326153, 139327168; phospholipase B1, membrane-associated: PLB1; cytosolic phospholipase A2: 139307939, 139307941; HRAS-like suppressor 3: 139322036.
* 12(S)-HPETE <=> Hepoxilin A3 (R07039, EC 5.4.4.7). Catalysed by hydroperoxy icosatetraenoate dehydratase/isomerase: 139324250.
* 12(S)-HPETE <=> Hepoxilin B3 (R07040, EC 5.4.4.7). Catalysed by hydroperoxy icosatetraenoate dehydratase/isomerase: 139324250.
* Arachidonate <=> 14,15-EET. Arachidonate + Oxygen + NADPH + H+ <=> 14,15-EET + NADP+ + H2O (R07048, EC 1.14.14.1). Catalysed by cytochrome P450 family 2 subfamily C8: 139312564.
* 14,15-EET <=> 14,15-DHET. 14,15-EET + H2O <=> 14,15-DHET (R07108, EC 3.3.2.10). Catalysed by soluble epoxide hydrolase / lipid-phosphate phosphatase: EPHX2.
* Arachidonate <=> 11,12-EET. Arachidonate + Oxygen + NADPH + H+ <=> 11,12-EET + NADP+ + H2O (R07050, EC 1.14.14.1). Catalysed by cytochrome P450 family 2 subfamily C8: 139312564.
* 11,12-EET <=> 11,12-DHET. 11,12-EET + H2O <=> 11,12-DHET (R07109, EC 3.3.2.10). Catalysed by soluble epoxide hydrolase / lipid-phosphate phosphatase: EPHX2.
* 8,9-EET <=> 8,9-DHET. 8,9-EET + H2O <=> 8,9-DHET (R07110, EC 3.3.2.10). Catalysed by soluble epoxide hydrolase / lipid-phosphate phosphatase: EPHX2.
